tetrahydromonapterin biosynthesis in an organism or community that the file does not name
Subsystem of 382_genome (pavan-kumar-s/community_modelling), a genome-scale metabolic model of an organism or community that the file does not name. It holds 5 reactions and 1 gene.

- H2O + GTP => 2 H+ + Formate + 7,8-Dihydroneopterin 3'-triphosphate in the cytosol. GTP 7,8-8,9-dihydrolase (EC 3.5.4.16), encoded by NODE_1_778386_777727.
- H2O + Formamidopyrimidine nucleoside triphosphate <=> H+ + Formate + 2,5-Diaminopyrimidine nucleoside triphosphate in the cytosol. formamidopyrimidine nucleoside triphosphate amidohydrolase (EC 3.5.4.16), encoded by NODE_1_778386_777727.
- 2,5-Diaminopyrimidine nucleoside triphosphate <=> 2,5-Diamino-6-(5'-triphosphoryl-3',4'-trihydroxy-2'-oxopentyl)- amino-4-oxopyrimidine in the cytosol. 2,5-Diaminopyrimidine nucleoside triphosphate mutase (EC 3.5.4.16), encoded by NODE_1_778386_777727.
- 2,5-Diamino-6-(5'-triphosphoryl-3',4'-trihydroxy-2'-oxopentyl)- amino-4-oxopyrimidine => H2O + 7,8-Dihydroneopterin 3'-triphosphate in the cytosol. 2-Amino-4-hydroxy-6-(erythro-1,2,3-trihydroxypropyl) dihydropteridine triphosphate hydrolase (EC 3.5.4.16), encoded by NODE_1_778386_777727.
- H2O + GTP => H+ + Formamidopyrimidine nucleoside triphosphate in the cytosol. GTP 8,9-hydrolase (EC 3.5.4.16), encoded by NODE_1_778386_777727.